One subsystem of SRR9205558.asm1 (Gibbons-Lab/2021_microbiome_course_data), a genome-scale metabolic model of an organism or community that the file does not name: 18 reactions and 18 genes.
The model file names no subsystems; reactions are grouped by the subsystem or pathway that their identifiers have in BiGG, VMH, KEGG or MetaCyc, so a group may be only a fragment of its pathway.

1. N Formyl L glutamate amidohydrolase
   N-Formyl-L-glutamate + H2O → Formate + L-Glutamate + H+  (cytosol)

2. Histidinol-phosphate transaminase, EC 2.6.1.9
   L-Glutamate + 3-(Imidazol-4-yl)-2-oxopropyl phosphate → 2-Oxoglutarate + L-Histidinol phosphate  (cytosol)
   Genes: k141_116_24 or k141_36_30 or k141_84_23 or (k141_116_24 and k141_55_2) or (k141_20_103 and k141_55_2)

3. Histidinol-phosphatase, EC 3.1.3.15
   H2O + L-Histidinol phosphate → L-Histidinol + Phosphate  (cytosol)
   Genes: k141_27_25 or k141_36_31

4. Histidinol dehydrogenase, cytosol, EC 1.1.1.23
   H2O + L-Histidinol + 2 Nicotinamide adenine dinucleotide → 3 H+ + L-Histidine + 2 Nicotinamide adenine dinucleotide - reduced  (cytosol)
   Genes: k141_36_29

5. Histidase r, EC 4.3.1.3
   L-Histidine → Ammonium + Urocanate  (cytosol)
   Genes: k141_24_12

6. Urocanase, EC 4.2.1.49
   H2O + Urocanate → 4-Imidazolone-5-propanoate  (cytosol)
   Genes: k141_24_16

7. Imidazolonepropionase, EC 3.5.2.7
   4-Imidazolone-5-propanoate + H2O → N-Formimidoyl-L-glutamate  (cytosol)
   Genes: k141_24_14

8. Formimidoyltransferase cyclodeaminase, EC 2.1.2.5, 4.3.1.4
   N-Formimidoyl-L-glutamate + 5,6,7,8-Tetrahydrofolate → 5-Formiminotetrahydrofolate + L-Glutamate  (cytosol)
   Genes: k141_24_15

9. Histidinol dehydrogenase, EC 1.1.1.23
   H2O + L-Histidinol + 2 Nicotinamide adenine dinucleotide → 3 H+ + L-Histidine + 2 Nicotinamide adenine dinucleotide - reduced  (cytosol)
   Genes: k141_36_29

10. Histidinol dehydrogenase step (Histidinal forming)
   L-Histidinol + Nicotinamide adenine dinucleotide ⇌ H+ + L-histidinal + Nicotinamide adenine dinucleotide - reduced  (cytosol)
   Genes: k141_36_29

11. Histidinol dehydrogenase (histidine forming)
   H2O + L-histidinal + Nicotinamide adenine dinucleotide → 2 H+ + L-Histidine + Nicotinamide adenine dinucleotide - reduced  (cytosol)
   Genes: k141_36_29

12. Phosphoribosylpyrophosphate synthetase, EC 2.7.6.1
   ATP + Alpha-D-Ribose 5-phosphate ⇌ AMP + H+ + 5-Phospho-alpha-D-ribose 1-diphosphate  (cytosol)
   Genes: k141_68_238

13. ATP phosphoribosyltransferase, EC 2.4.2.17
   ATP + 5-Phospho-alpha-D-ribose 1-diphosphate → Diphosphate + 1-(5-Phosphoribosyl)-ATP  (cytosol)
   Genes: k141_36_28

14. Phosphoribosyl-ATP pyrophosphatase, EC 3.6.1.31
   H2O + 1-(5-Phosphoribosyl)-ATP → H+ + Diphosphate + 1-(5-Phosphoribosyl)-AMP  (cytosol)
   Genes: k141_118_102 or k141_36_29 or k141_55_5

15. Phosphoribosyl-AMP cyclohydrolase, EC 3.5.4.19
   H2O + 1-(5-Phosphoribosyl)-AMP → 1-(5-Phosphoribosyl)-5-[(5-phosphoribosylamino)methylideneamino]imidazole-4-carboxamide  (cytosol)
   Genes: k141_36_29 or k141_55_5

16. 1-(5-phosphoribosyl)-5-[(5-phosphoribosylamino)methylideneamino)imidazole-4-carboxamide isomerase, EC 5.3.1.16
   1-(5-Phosphoribosyl)-5-[(5-phosphoribosylamino)methylideneamino]imidazole-4-carboxamide ⇌ 5-[(5-phospho-1-deoxyribulos-1-ylamino)methylideneamino]-1-(5-phosphoribosyl)imidazole-4-carboxamide  (cytosol)
   Genes: k141_55_3

17. Imidazole-glycerol-3-phosphate synthase, EC 2.4.2.-, 4.1.3.-
   L-Glutamine + 5-[(5-phospho-1-deoxyribulos-1-ylamino)methylideneamino]-1-(5-phosphoribosyl)imidazole-4-carboxamide → 5-Amino-1-(5-Phospho-D-ribosyl)imidazole-4-carboxamide + D-erythro-1-(Imidazol-4-yl)glycerol 3-phosphate + L-Glutamate + H+  (cytosol)
   Genes: k141_55_2 or k141_55_4 or (k141_55_2 and k141_55_4)

18. Imidazoleglycerol-phosphate dehydratase, EC 4.2.1.19
   D-erythro-1-(Imidazol-4-yl)glycerol 3-phosphate → H2O + 3-(Imidazol-4-yl)-2-oxopropyl phosphate  (cytosol)
   Genes: k141_36_31

Subsystem: Histidine metabolism